A KEGG organism pathway
Organism: Halomonas sp. A020 (Prokaryotes > Bacteria > other Gammaproteobacteria > Halomonas)
The steps and any description are KEGG's general ones. This genome's genes are matched to them by orthology.

## Reactions
- UDP-N-acetyl-alpha-D-glucosamine => UDP-N-acetyl-3-(1-carboxyvinyl)-D-glucosamine. Phosphoenolpyruvate + UDP-N-acetyl-alpha-D-glucosamine <=> UDP-N-acetyl-3-(1-carboxyvinyl)-D-glucosamine + Orthophosphate (R00660, EC 2.5.1.7). Catalysed by UDP-N-acetylglucosamine 1-carboxyvinyltransferase: murA (HaloA020_33750).
- UDP-N-acetyl-3-(1-carboxyvinyl)-D-glucosamine => UDP-N-acetylmuramate. UDP-N-acetylmuramate + NAD+ <=> UDP-N-acetyl-3-(1-carboxyvinyl)-D-glucosamine + NADH + H+ (R03191, EC 1.3.1.98). Catalysed by UDP-N-acetylmuramate dehydrogenase: murB (HaloA020_33250).
- UDP-N-acetylmuramate => UDP-N-acetylmuramoyl-L-alanine. ATP + UDP-N-acetylmuramate + L-Alanine <=> ADP + Orthophosphate + UDP-N-acetylmuramoyl-L-alanine (R03193, EC 6.3.2.8). Catalysed by UDP-N-acetylmuramate--alanine ligase: murC (HaloA020_33460).
- UDP-N-acetylmuramoyl-L-alanine => UDP-N-acetylmuramoyl-L-alanyl-D-glutamate. ATP + UDP-N-acetylmuramoyl-L-alanine + D-Glutamate <=> ADP + Orthophosphate + UDP-N-acetylmuramoyl-L-alanyl-D-glutamate (R02783, EC 6.3.2.9). Catalysed by UDP-N-acetylmuramoylalanine--D-glutamate ligase: murD (HaloA020_33490).
- UDP-N-acetylmuramoyl-L-alanyl-gamma-D-glutamyl-L-lysine + D-Alanyl-D-alanine => UDPMurNAc(oyl-L-Ala-D-gamma-Glu-L-Lys-D-Ala-D-Ala). ATP + UDP-N-acetylmuramoyl-L-alanyl-gamma-D-glutamyl-L-lysine + D-Alanyl-D-alanine <=> ADP + Orthophosphate + UDPMurNAc(oyl-L-Ala-D-gamma-Glu-L-Lys-D-Ala-D-Ala) (R04573, EC 6.3.2.10). Catalysed by UDP-N-acetylmuramoyl-tripeptide--D-alanyl-D-alanine ligase: murF (HaloA020_33510).
- UDPMurNAc(oyl-L-Ala-D-gamma-Glu-L-Lys-D-Ala-D-Ala) + di-trans,poly-cis-Undecaprenyl phosphate => MurAc(oyl-L-Ala-D-gamma-Glu-L-Lys-D-Ala-D-Ala)-diphospho-undecaprenol. UDPMurNAc(oyl-L-Ala-D-gamma-Glu-L-Lys-D-Ala-D-Ala) + di-trans,poly-cis-Undecaprenyl phosphate <=> UMP + MurAc(oyl-L-Ala-D-gamma-Glu-L-Lys-D-Ala-D-Ala)-diphospho-undecaprenol (R05629, EC 2.7.8.13). Catalysed by phospho-N-acetylmuramoyl-pentapeptide-transferase: mraY (HaloA020_33500).
- MurAc(oyl-L-Ala-D-gamma-Glu-L-Lys-D-Ala-D-Ala)-diphospho-undecaprenol => Undecaprenyl-diphospho-N-acetylmuramoyl-(N-acetylglucosamine)-L-alanyl-gamma-D-glutamyl-L-lysyl-D-alanyl-D-alanine. MurAc(oyl-L-Ala-D-gamma-Glu-L-Lys-D-Ala-D-Ala)-diphospho-undecaprenol + UDP-N-acetyl-alpha-D-glucosamine <=> Undecaprenyl-diphospho-N-acetylmuramoyl-(N-acetylglucosamine)-L-alanyl-gamma-D-glutamyl-L-lysyl-D-alanyl-D-alanine + UDP (R05662, EC 2.4.1.227). Catalysed by UDP-N-acetylglucosamine--N-acetylmuramyl-(pentapeptide) pyrophosphoryl-undecaprenol N-acetylglucosamine transferase: murG (HaloA020_33470).
- UDP-N-acetylmuramoyl-L-alanyl-D-glutamate => UDP-N-acetylmuramoyl-L-alanyl-gamma-D-glutamyl-meso-2,6-diaminopimelate. ATP + UDP-N-acetylmuramoyl-L-alanyl-D-glutamate + meso-2,6-Diaminoheptanedioate <=> ADP + Orthophosphate + UDP-N-acetylmuramoyl-L-alanyl-gamma-D-glutamyl-meso-2,6-diaminopimelate (R02788, EC 6.3.2.13). Catalysed by UDP-N-acetylmuramoyl-L-alanyl-D-glutamate--2,6-diaminopimelate ligase: murE (HaloA020_33520).
- UDP-N-acetylmuramoyl-L-alanyl-gamma-D-glutamyl-meso-2,6-diaminopimelate + D-Alanyl-D-alanine => UDP-N-acetylmuramoyl-L-alanyl-D-glutamyl-6-carboxy-L-lysyl-D-alanyl-D-alanine. ATP + UDP-N-acetylmuramoyl-L-alanyl-gamma-D-glutamyl-meso-2,6-diaminopimelate + D-Alanyl-D-alanine <=> ADP + Orthophosphate + UDP-N-acetylmuramoyl-L-alanyl-D-glutamyl-6-carboxy-L-lysyl-D-alanyl-D-alanine (R04617, EC 6.3.2.10). Catalysed by UDP-N-acetylmuramoyl-tripeptide--D-alanyl-D-alanine ligase: murF.
- UDP-N-acetylmuramoyl-L-alanyl-D-glutamyl-6-carboxy-L-lysyl-D-alanyl-D-alanine + di-trans,poly-cis-Undecaprenyl phosphate => Undecaprenyl-diphospho-N-acetylmuramoyl-L-alanyl-D-glutamyl-meso-2,6-diaminopimeloyl-D-alanyl-D-alanine. UDP-N-acetylmuramoyl-L-alanyl-D-glutamyl-6-carboxy-L-lysyl-D-alanyl-D-alanine + di-trans,poly-cis-Undecaprenyl phosphate <=> UMP + Undecaprenyl-diphospho-N-acetylmuramoyl-L-alanyl-D-glutamyl-meso-2,6-diaminopimeloyl-D-alanyl-D-alanine (R05630, EC 2.7.8.13). Catalysed by phospho-N-acetylmuramoyl-pentapeptide-transferase: mraY.
- Undecaprenyl-diphospho-N-acetylmuramoyl-L-alanyl-D-glutamyl-meso-2,6-diaminopimeloyl-D-alanyl-D-alanine => Undecaprenyl-diphospho-N-acetylmuramoyl-(N-acetylglucosamine)-L-alanyl-D-glutamyl-meso-2,6-diaminopimeloyl-D-alanyl-D-alanine. Undecaprenyl-diphospho-N-acetylmuramoyl-L-alanyl-D-glutamyl-meso-2,6-diaminopimeloyl-D-alanyl-D-alanine + UDP-N-acetyl-alpha-D-glucosamine <=> Undecaprenyl-diphospho-N-acetylmuramoyl-(N-acetylglucosamine)-L-alanyl-D-glutamyl-meso-2,6-diaminopimeloyl-D-alanyl-D-alanine + UDP (R05032, EC 2.4.1.227). Catalysed by UDP-N-acetylglucosamine--N-acetylmuramyl-(pentapeptide) pyrophosphoryl-undecaprenol N-acetylglucosamine transferase: murG.
- UDP-N-acetyl-3-(1-carboxyvinyl)-D-glucosamine => UDP-N-acetylmuramate. UDP-N-acetylmuramate + NADP+ <=> UDP-N-acetyl-3-(1-carboxyvinyl)-D-glucosamine + NADPH + H+ (R03192, EC 1.3.1.98). Catalysed by UDP-N-acetylmuramate dehydrogenase: murB.
- D-Alanine <=> D-Alanyl-D-alanine. ATP + 2 D-Alanine <=> ADP + Orthophosphate + D-Alanyl-D-alanine (R01150, EC 6.3.2.4). Catalysed by D-alanine-D-alanine ligase: ddlB (HaloA020_33450).
- trans,trans-Farnesyl diphosphate => di-trans,poly-cis-Undecaprenyl diphosphate. trans,trans-Farnesyl diphosphate + 8 Isopentenyl diphosphate <=> di-trans,poly-cis-Undecaprenyl diphosphate + 8 Diphosphate (R06447, EC 2.5.1.31). Catalysed by undecaprenyl diphosphate synthase: uppS (HaloA020_16310).
- di-trans,poly-cis-Undecaprenyl diphosphate => di-trans,poly-cis-Undecaprenyl phosphate. di-trans,poly-cis-Undecaprenyl diphosphate + H2O <=> di-trans,poly-cis-Undecaprenyl phosphate + Orthophosphate (R05627, EC 3.6.1.27). Catalysed by undecaprenyl-diphosphatase: uppP1 (HaloA020_11440); undecaprenyl-diphosphatase: HaloA020_14200.

## Other genes on the map
- mtgA (HaloA020_02790): (GenBank) monofunctional biosynthetic peptidoglycan transglycosylase [K03814; EC 2.4.99.28]
- mrcA (HaloA020_18820): (GenBank) penicillin-binding protein 1A [K05366; EC 2.4.99.28, 3.4.16.4]
- ftsW (HaloA020_33480): (GenBank) putative lipid II flippase FtsW [K03588; EC 2.4.99.28]
- HaloA020_26590: rod shape-determining protein RodA [K05837; EC 2.4.99.28]
- pbpA (HaloA020_26580): (GenBank) penicillin-binding protein 2 [K05515; EC 3.4.16.4]
- ftsI (HaloA020_33530): (GenBank) penicillin-binding protein 3 [K03587; EC 3.4.16.4]
- HaloA020_26620: D-alanyl-D-alanine carboxypeptidase [K07258; EC 3.4.16.4]
- HaloA020_05130: D-alanyl-D-alanine carboxypeptidase [K07259; EC 3.4.16.4, 3.4.21.-]

Name of this pathway: Peptidoglycan biosynthesis - Halomonas sp. A020
KEGG pathway haaz00550
Class: Metabolism > Glycan biosynthesis and metabolism
